Lipopolysaccharide biosynthesis in Candidatus Gastranaerophilus phascolarctosicola (metagenomic species pangenome msp_0882c)
Subsystem of Gut microbiome atlas model msp_0882c, a genome-scale metabolic model of Candidatus Gastranaerophilus phascolarctosicola (metagenomic species pangenome msp_0882c). It holds 13 reactions.
The model file names no subsystems; reactions are grouped by the subsystem or pathway that their identifiers have in BiGG, VMH, KEGG or MetaCyc, so a group may be only a fragment of its pathway.

1. 2-Dehydro-3-deoxy-D-octonate-8-phosphate, EC 2.5.1.55, 4.1.2.16
   H2O + Phosphoenolpyruvate + D-Arabinose5-phosphate → Phosphate + H+ + 3-Deoxy-D-manno-octulosonate8-phosphate  (cytosol)

2. 3-Deoxy-D-manno-octulosonate-8-phosphate 8-phosphohydrolase, EC 3.1.3.45
   H2O + 3-Deoxy-D-manno-octulosonate8-phosphate → Phosphate + H+ + KDO  (cytosol)

3. CTP:3-deoxy-D-manno-octulosonate cytidylyltransferase, EC 2.7.7.38
   CTP + KDO → PPi + CMP-KDO  (cytosol)

4. 3-deoxy-D-manno-octulosonic acid transferase, EC 2.-.-.-
   CMP-KDO + Lipid IV(A) ⇌ CMP + KDO-lipid IV(A)  (cytosol)

5. 3-deoxy-D-manno-octulosonic acid transferase, EC 2.-.-.-
   CMP-KDO + KDO-lipid IV(A) ⇌ CMP + kdo2-lipid iva  (cytosol)

6. D-glycero-D-manno-heptose 7-phosphate kinase, EC 2.7.-.-, 2.7.1.-
   ATP + D-Glycero-D-manno-heptose7-phosphate → ADP + D-Glycero-D-manno-heptose1-7-bisphosphate  (cytosol)

7. D-glycero-D-manno-heptose 1,7-bisphosphate phosphatase, EC 3.1.-.-
   H2O + D-Glycero-D-manno-heptose1-7-bisphosphate → Phosphate + H+ + D-Glycero-D-manno-heptose1-phosphate  (cytosol)

8. D-glycero-D-manno-hepose 1-phosphate adenyltransferase, EC 2.7.-.-, 2.7.7.-
   ATP + D-Glycero-D-manno-heptose1-phosphate ⇌ PPi + ADP-D-glycero-D-manno-heptose  (cytosol)

9. (R)-3-Hydroxytetradecanoly-[acyl-carrier-protein]:UDP-N-acetyl-, EC 2.3.1.129
   UDP-N-acetylglucosamine + HMA → UDP-3-O-(beta-hydroxymyristoyl)-N-acetylglucosamine + ACP  (cytosol)

10. UDP-3-O-acetylglucosamine deacetylase, EC 3.5.1.-
   H2O + UDP-3-O-(beta-hydroxymyristoyl)-N-acetylglucosamine → Acetate + UDP-3-O-(beta-hydroxymyristoyl)-D-glucosamine  (cytosol)

11. UDP-3-O-(3-hydroxymyristoyl)glucosamine acyltransferase, EC 2.3.1.-
   UDP-3-O-(beta-hydroxymyristoyl)-D-glucosamine + HMA → H+ + UDP-2,3-bis(3-hydroxytetradecanoyl)glucosamine + ACP  (cytosol)

12. UDP-2,3-bis(3-hydroxytetradecanoyl)-beta-D-glucosamine:2,3-bis-(3-, EC 2.4.1.182
   UDP-2,3-bis(3-hydroxytetradecanoyl)glucosamine + Lipid X ⇌ UDP + Lipid A disaccharide  (cytosol)

13. ATP:2,3,2',3'-tetrakis(3-hydroxytetradecanoyl)-D-glucosaminyl-beta-, EC 2.7.1.130
   ATP + Lipid A disaccharide → ADP + Lipid IV(A)  (cytosol)